A KEGG organism pathway
Organism: Desulfovibrio desulfuricans ATCC 27774 (Prokaryotes > Bacteria > Thermodesulfobacteriota > Desulfovibrio) (part 1 of 6)
The steps and any description are KEGG's general ones. This genome's genes are matched to them by orthology.

Reaction sequence 1:
1) Acetyl-[acyl-carrier protein] + Malonyl-[acyl-carrier protein] <=> Acetoacetyl-[acp]. Acetyl-[acyl-carrier protein] + Malonyl-[acyl-carrier protein] <=> Acetoacetyl-[acp] + CO2 + Acyl-carrier protein (R04355, EC 2.3.1.179). Catalysed by 3-oxoacyl-[acyl-carrier-protein] synthase II: Ddes_1616.
2) Acetoacetyl-[acp] <=> (3R)-3-Hydroxybutanoyl-[acyl-carrier protein]. (3R)-3-Hydroxybutanoyl-[acyl-carrier protein] + NADP+ <=> Acetoacetyl-[acp] + NADPH + H+ (R04533, EC 1.1.1.100). Catalysed by 3-oxoacyl-[acyl-carrier protein] reductase: Ddes_1614.
3) (3R)-3-Hydroxybutanoyl-[acyl-carrier protein] <=> But-2-enoyl-[acyl-carrier protein]. (3R)-3-Hydroxybutanoyl-[acyl-carrier protein] <=> But-2-enoyl-[acyl-carrier protein] + H2O (R04428, EC 4.2.1.59). Catalysed by 3-hydroxyacyl-[acyl-carrier-protein] dehydratase: Ddes_0607.
4) But-2-enoyl-[acyl-carrier protein] <=> Butyryl-[acp]. Butyryl-[acp] + NAD+ <=> But-2-enoyl-[acyl-carrier protein] + NADH + H+ (R04429, EC 1.3.1.9). Catalysed by enoyl-[acyl-carrier protein] reductase I: Ddes_1048. Alternatively: Butyryl-[acp] + NADP+ <=> But-2-enoyl-[acyl-carrier protein] + NADPH + H+ (R04430, EC 1.3.1.10). Catalysed by enoyl-[acyl-carrier protein] reductase I: Ddes_1048.
5) Butyryl-[acp] + Malonyl-[acyl-carrier protein] <=> 3-Oxohexanoyl-[acp]. Butyryl-[acp] + Malonyl-[acyl-carrier protein] <=> 3-Oxohexanoyl-[acp] + CO2 + Acyl-carrier protein (R04952, EC 2.3.1.179). Catalysed by 3-oxoacyl-[acyl-carrier-protein] synthase II: Ddes_1616.
6) 3-Oxohexanoyl-[acp] <=> (3R)-3-Hydroxyhexanoyl-[acyl-carrier protein]. (3R)-3-Hydroxyhexanoyl-[acyl-carrier protein] + NADP+ <=> 3-Oxohexanoyl-[acp] + NADPH + H+ (R04953, EC 1.1.1.100). Catalysed by 3-oxoacyl-[acyl-carrier protein] reductase: Ddes_1614.
7) (3R)-3-Hydroxyhexanoyl-[acyl-carrier protein] <=> trans-Hex-2-enoyl-[acp]. (3R)-3-Hydroxyhexanoyl-[acyl-carrier protein] <=> trans-Hex-2-enoyl-[acp] + H2O (R04954, EC 4.2.1.59). Catalysed by 3-hydroxyacyl-[acyl-carrier-protein] dehydratase: Ddes_0607.
8) trans-Hex-2-enoyl-[acp] <=> Hexanoyl-[acp]. Hexanoyl-[acp] + NAD+ <=> trans-Hex-2-enoyl-[acp] + NADH + H+ (R04955, EC 1.3.1.9). Catalysed by enoyl-[acyl-carrier protein] reductase I: Ddes_1048. Alternatively: Hexanoyl-[acp] + NADP+ <=> trans-Hex-2-enoyl-[acp] + NADPH + H+ (R04956, EC 1.3.1.10). Catalysed by enoyl-[acyl-carrier protein] reductase I: Ddes_1048.
9) Hexanoyl-[acp] + Malonyl-[acyl-carrier protein] <=> 3-Oxooctanoyl-[acp]. Hexanoyl-[acp] + Malonyl-[acyl-carrier protein] <=> 3-Oxooctanoyl-[acp] + CO2 + Acyl-carrier protein (R04957, EC 2.3.1.179). Catalysed by 3-oxoacyl-[acyl-carrier-protein] synthase II: Ddes_1616.
10) 3-Oxooctanoyl-[acp] <=> (3R)-3-Hydroxyoctanoyl-[acyl-carrier protein]. (3R)-3-Hydroxyoctanoyl-[acyl-carrier protein] + NADP+ <=> 3-Oxooctanoyl-[acp] + NADPH + H+ (R04536, EC 1.1.1.100). Catalysed by 3-oxoacyl-[acyl-carrier protein] reductase: Ddes_1614.
11) (3R)-3-Hydroxyoctanoyl-[acyl-carrier protein] <=> trans-Oct-2-enoyl-[acp]. (3R)-3-Hydroxyoctanoyl-[acyl-carrier protein] <=> trans-Oct-2-enoyl-[acp] + H2O (R04537, EC 4.2.1.59). Catalysed by 3-hydroxyacyl-[acyl-carrier-protein] dehydratase: Ddes_0607.
12) trans-Oct-2-enoyl-[acp] <=> Octanoyl-[acp]. Octanoyl-[acp] + NAD+ <=> trans-Oct-2-enoyl-[acp] + NADH + H+ (R04958, EC 1.3.1.9). Catalysed by enoyl-[acyl-carrier protein] reductase I: Ddes_1048. Alternatively: Octanoyl-[acp] + NADP+ <=> trans-Oct-2-enoyl-[acp] + NADPH + H+ (R04959, EC 1.3.1.10). Catalysed by enoyl-[acyl-carrier protein] reductase I: Ddes_1048.
13) Octanoyl-[acp] + Malonyl-[acyl-carrier protein] <=> 3-Oxodecanoyl-[acp]. Octanoyl-[acp] + Malonyl-[acyl-carrier protein] <=> 3-Oxodecanoyl-[acp] + CO2 + Acyl-carrier protein (R04960, EC 2.3.1.179). Catalysed by 3-oxoacyl-[acyl-carrier-protein] synthase II: Ddes_1616.
14) 3-Oxodecanoyl-[acp] <=> (3R)-3-Hydroxydecanoyl-[acyl-carrier protein]. (3R)-3-Hydroxydecanoyl-[acyl-carrier protein] + NADP+ <=> 3-Oxodecanoyl-[acp] + NADPH (R04534, EC 1.1.1.100). Catalysed by 3-oxoacyl-[acyl-carrier protein] reductase: Ddes_1614.
15) (3R)-3-Hydroxydecanoyl-[acyl-carrier protein] <=> trans-Dec-2-enoyl-[acp]. (3R)-3-Hydroxydecanoyl-[acyl-carrier protein] <=> trans-Dec-2-enoyl-[acp] + H2O (R04535, EC 4.2.1.59). Catalysed by 3-hydroxyacyl-[acyl-carrier-protein] dehydratase: Ddes_0607.
16) trans-Dec-2-enoyl-[acp] <=> Decanoyl-[acp]. Decanoyl-[acp] + NAD+ <=> trans-Dec-2-enoyl-[acp] + NADH + H+ (R04961, EC 1.3.1.9). Catalysed by enoyl-[acyl-carrier protein] reductase I: Ddes_1048. Alternatively: Decanoyl-[acp] + NADP+ <=> trans-Dec-2-enoyl-[acp] + NADPH + H+ (R04962, EC 1.3.1.10). Catalysed by enoyl-[acyl-carrier protein] reductase I: Ddes_1048.
17) Decanoyl-[acp] + Malonyl-[acyl-carrier protein] <=> 3-Oxododecanoyl-[acp]. Decanoyl-[acp] + Malonyl-[acyl-carrier protein] <=> 3-Oxododecanoyl-[acp] + CO2 + Acyl-carrier protein (R04963, EC 2.3.1.179). Catalysed by 3-oxoacyl-[acyl-carrier-protein] synthase II: Ddes_1616.
18) 3-Oxododecanoyl-[acp] <=> (3R)-3-Hydroxydodecanoyl-[acyl-carrier protein]. (3R)-3-Hydroxydodecanoyl-[acyl-carrier protein] + NADP+ <=> 3-Oxododecanoyl-[acp] + NADPH + H+ (R04964, EC 1.1.1.100). Catalysed by 3-oxoacyl-[acyl-carrier protein] reductase: Ddes_1614.
19) (3R)-3-Hydroxydodecanoyl-[acyl-carrier protein] <=> trans-Dodec-2-enoyl-[acp]. (3R)-3-Hydroxydodecanoyl-[acyl-carrier protein] <=> trans-Dodec-2-enoyl-[acp] + H2O (R04965, EC 4.2.1.59). Catalysed by 3-hydroxyacyl-[acyl-carrier-protein] dehydratase: Ddes_0607.
20) trans-Dodec-2-enoyl-[acp] <=> Dodecanoyl-[acyl-carrier protein]. Dodecanoyl-[acyl-carrier protein] + NAD+ <=> trans-Dodec-2-enoyl-[acp] + NADH + H+ (R04724, EC 1.3.1.9). Catalysed by enoyl-[acyl-carrier protein] reductase I: Ddes_1048. Alternatively: Dodecanoyl-[acyl-carrier protein] + NADP+ <=> trans-Dodec-2-enoyl-[acp] + NADPH + H+ (R04725, EC 1.3.1.10). Catalysed by enoyl-[acyl-carrier protein] reductase I: Ddes_1048.
21) Dodecanoyl-[acyl-carrier protein] + Malonyl-[acyl-carrier protein] <=> 3-Oxotetradecanoyl-[acp]. Dodecanoyl-[acyl-carrier protein] + Malonyl-[acyl-carrier protein] <=> 3-Oxotetradecanoyl-[acp] + CO2 + Acyl-carrier protein (R04726, EC 2.3.1.179). Catalysed by 3-oxoacyl-[acyl-carrier-protein] synthase II: Ddes_1616.
22) 3-Oxotetradecanoyl-[acp] <=> (3R)-3-Hydroxytetradecanoyl-[acyl-carrier protein]. (3R)-3-Hydroxytetradecanoyl-[acyl-carrier protein] + NADP+ <=> 3-Oxotetradecanoyl-[acp] + NADPH + H+ (R04566, EC 1.1.1.100). Catalysed by 3-oxoacyl-[acyl-carrier protein] reductase: Ddes_1614.
23) (3R)-3-Hydroxytetradecanoyl-[acyl-carrier protein] <=> trans-Tetradec-2-enoyl-[acp]. (3R)-3-Hydroxytetradecanoyl-[acyl-carrier protein] <=> trans-Tetradec-2-enoyl-[acp] + H2O (R04568, EC 4.2.1.59). Catalysed by 3-hydroxyacyl-[acyl-carrier-protein] dehydratase: Ddes_0607.
24) trans-Tetradec-2-enoyl-[acp] <=> Tetradecanoyl-[acp]. Tetradecanoyl-[acp] + NAD+ <=> trans-Tetradec-2-enoyl-[acp] + NADH + H+ (R04966, EC 1.3.1.9). Catalysed by enoyl-[acyl-carrier protein] reductase I: Ddes_1048. Alternatively: Tetradecanoyl-[acp] + NADP+ <=> trans-Tetradec-2-enoyl-[acp] + NADPH + H+ (R04967, EC 1.3.1.10). Catalysed by enoyl-[acyl-carrier protein] reductase I: Ddes_1048.
25) Tetradecanoyl-[acp] + Malonyl-[acyl-carrier protein] <=> 3-Oxohexadecanoyl-[acp]. Tetradecanoyl-[acp] + Malonyl-[acyl-carrier protein] <=> 3-Oxohexadecanoyl-[acp] + CO2 + Acyl-carrier protein (R04968, EC 2.3.1.179). Catalysed by 3-oxoacyl-[acyl-carrier-protein] synthase II: Ddes_1616.
26) 3-Oxohexadecanoyl-[acp] <=> (3R)-3-Hydroxypalmitoyl-[acyl-carrier protein]. (3R)-3-Hydroxypalmitoyl-[acyl-carrier protein] + NADP+ <=> 3-Oxohexadecanoyl-[acp] + NADPH + H+ (R04543, EC 1.1.1.100). Catalysed by 3-oxoacyl-[acyl-carrier protein] reductase: Ddes_1614.
27) (3R)-3-Hydroxypalmitoyl-[acyl-carrier protein] <=> trans-Hexadec-2-enoyl-[acp]. (3R)-3-Hydroxypalmitoyl-[acyl-carrier protein] <=> trans-Hexadec-2-enoyl-[acp] + H2O (R04544, EC 4.2.1.59). Catalysed by 3-hydroxyacyl-[acyl-carrier-protein] dehydratase: Ddes_0607.
28) trans-Hexadec-2-enoyl-[acp] <=> Hexadecanoyl-[acp]. Hexadecanoyl-[acp] + NAD+ <=> trans-Hexadec-2-enoyl-[acp] + NADH + H+ (R04969, EC 1.3.1.9). Catalysed by enoyl-[acyl-carrier protein] reductase I: Ddes_1048. Alternatively: Hexadecanoyl-[acp] + NADP+ <=> trans-Hexadec-2-enoyl-[acp] + NADPH + H+ (R04970, EC 1.3.1.10). Catalysed by enoyl-[acyl-carrier protein] reductase I: Ddes_1048.

Reaction sequence 2:
1) Pyruvate <=> (S)-2-Acetolactate. (S)-2-Acetolactate + CO2 <=> 2 Pyruvate (R00226, EC 2.2.1.6). Catalysed by acetolactate synthase I/II/III large subunit: Ddes_1903; acetolactate synthase I/III small subunit: Ddes_1904.
2) (S)-2-Acetolactate <=> 3-Hydroxy-3-methyl-2-oxobutanoic acid (R05071, EC 1.1.1.86). Catalysed by ketol-acid reductoisomerase: Ddes_1905.
3) 3-Hydroxy-3-methyl-2-oxobutanoic acid => (R)-2,3-Dihydroxy-3-methylbutanoate. (R)-2,3-Dihydroxy-3-methylbutanoate + NADP+ <=> 3-Hydroxy-3-methyl-2-oxobutanoic acid + NADPH + H+ (R04440, EC 1.1.1.86). Catalysed by ketol-acid reductoisomerase: Ddes_1905.
* Alternative to steps 2-3: (S)-2-Acetolactate => (R)-2,3-Dihydroxy-3-methylbutanoate. (R)-2,3-Dihydroxy-3-methylbutanoate + NADP+ <=> (S)-2-Acetolactate + NADPH + H+ (R04439, EC 1.1.1.86). Catalysed by ketol-acid reductoisomerase: Ddes_1905.
4) (R)-2,3-Dihydroxy-3-methylbutanoate <=> 3-Methyl-2-oxobutanoic acid. (R)-2,3-Dihydroxy-3-methylbutanoate <=> 3-Methyl-2-oxobutanoic acid + H2O (R04441, EC 4.2.1.9). Catalysed by dihydroxy-acid dehydratase: Ddes_2110.
5) 3-Methyl-2-oxobutanoic acid <=> L-Valine. L-Valine + 2-Oxoglutarate <=> 3-Methyl-2-oxobutanoic acid + L-Glutamate (R01214, EC 2.6.1.42). Catalysed by branched-chain amino acid aminotransferase: Ddes_2143, Ddes_2275.
6) New starting compound: 2-Oxobutanoate <=> (S)-2-Aceto-2-hydroxybutanoate. Pyruvate + 2-Oxobutanoate <=> (S)-2-Aceto-2-hydroxybutanoate + CO2 (R08648, EC 2.2.1.6). Catalysed by acetolactate synthase I/II/III large subunit: Ddes_1903; acetolactate synthase I/III small subunit: Ddes_1904.
7) (S)-2-Aceto-2-hydroxybutanoate <=> (R)-3-Hydroxy-3-methyl-2-oxopentanoate (R05069, EC 1.1.1.86). Catalysed by ketol-acid reductoisomerase: Ddes_1905.
8) (R)-3-Hydroxy-3-methyl-2-oxopentanoate => (R)-2,3-Dihydroxy-3-methylpentanoate. (R)-2,3-Dihydroxy-3-methylpentanoate + NADP+ <=> (R)-3-Hydroxy-3-methyl-2-oxopentanoate + NADPH + H+ (R05068, EC 1.1.1.86). Catalysed by ketol-acid reductoisomerase: Ddes_1905.
9) (R)-2,3-Dihydroxy-3-methylpentanoate <=> (S)-3-Methyl-2-oxopentanoic acid. (R)-2,3-Dihydroxy-3-methylpentanoate <=> (S)-3-Methyl-2-oxopentanoic acid + H2O (R05070, EC 4.2.1.9). Catalysed by dihydroxy-acid dehydratase: Ddes_2110.
10) (S)-3-Methyl-2-oxopentanoic acid <=> L-Isoleucine. L-Isoleucine + 2-Oxoglutarate <=> (S)-3-Methyl-2-oxopentanoic acid + L-Glutamate (R02199, EC 2.6.1.42). Catalysed by branched-chain amino acid aminotransferase: Ddes_2143, Ddes_2275.

Reaction sequence 3:
1) alpha-D-Glucose <=> alpha-D-Glucose 6-phosphate. ATP + alpha-D-Glucose <=> ADP + alpha-D-Glucose 6-phosphate (R01786, EC 2.7.1.2). Catalysed by glucokinase: Ddes_1390.
2) alpha-D-Glucose 6-phosphate <=> D-Fructose 6-phosphate (R13199, EC 5.3.1.9). Catalysed by glucose-6-phosphate isomerase: Ddes_0851.
3) D-Fructose 6-phosphate <=> D-Fructose 1,6-bisphosphate. ATP + D-Fructose 6-phosphate <=> ADP + D-Fructose 1,6-bisphosphate (R00756, EC 2.7.1.11). Catalysed by 6-phosphofructokinase 1: Ddes_1423.
4) D-Fructose 1,6-bisphosphate <=> Glycerone phosphate + D-Glyceraldehyde 3-phosphate (R01068, EC 4.1.2.13). Catalysed by fructose-bisphosphate aldolase, class II: Ddes_0131; fructose-bisphosphate aldolase / 2-amino-3,7-dideoxy-D-threo-hept-6-ulosonate synthase: Ddes_0338.
5) Glycerone phosphate <=> D-Glyceraldehyde 3-phosphate. D-Glyceraldehyde 3-phosphate <=> Glycerone phosphate (R01015, EC 5.3.1.1). Catalysed by triosephosphate isomerase (TIM): Ddes_1176.
6) D-Glyceraldehyde 3-phosphate <=> 3-Phospho-D-glyceroyl phosphate. D-Glyceraldehyde 3-phosphate + Orthophosphate + NAD+ <=> 3-Phospho-D-glyceroyl phosphate + NADH + H+ (R01061, EC 1.2.1.12). Catalysed by glyceraldehyde 3-phosphate dehydrogenase (phosphorylating): Ddes_0132, Ddes_0156.
7) 3-Phospho-D-glyceroyl phosphate <=> 3-Phospho-D-glycerate. ATP + 3-Phospho-D-glycerate <=> ADP + 3-Phospho-D-glyceroyl phosphate (R01512, EC 2.7.2.3). Catalysed by phosphoglycerate kinase: Ddes_0479.
8) 3-Phospho-D-glycerate <=> 2-Phospho-D-glycerate. 2-Phospho-D-glycerate <=> 3-Phospho-D-glycerate (R01518, EC 5.4.2.12). Catalysed by 2,3-bisphosphoglycerate-independent phosphoglycerate mutase: Ddes_0561.
9) 2-Phospho-D-glycerate <=> Phosphoenolpyruvate. 2-Phospho-D-glycerate <=> Phosphoenolpyruvate + H2O (R00658, EC 4.2.1.11). Catalysed by enolase 1/2/3: Ddes_2216.
10) Phosphoenolpyruvate <=> Pyruvate. ATP + Pyruvate <=> ADP + Phosphoenolpyruvate (R00200, EC 2.7.1.40). Catalysed by pyruvate kinase: Ddes_1103.

Reaction sequence 4:
1) D-Glyceraldehyde 3-phosphate + Pyruvate <=> 1-Deoxy-D-xylulose 5-phosphate. Pyruvate + D-Glyceraldehyde 3-phosphate <=> 1-Deoxy-D-xylulose 5-phosphate + CO2 (R05636, EC 2.2.1.7). Catalysed by 1-deoxy-D-xylulose-5-phosphate synthase: Ddes_0956.
2) 1-Deoxy-D-xylulose 5-phosphate <=> 2-C-Methyl-D-erythritol 4-phosphate. 2-C-Methyl-D-erythritol 4-phosphate + NADP+ <=> 1-Deoxy-D-xylulose 5-phosphate + NADPH + H+ (R05688, EC 1.1.1.267). Catalysed by 1-deoxy-D-xylulose-5-phosphate reductoisomerase: Ddes_0516.
3) 2-C-Methyl-D-erythritol 4-phosphate <=> 4-(Cytidine 5'-diphospho)-2-C-methyl-D-erythritol. 2-C-Methyl-D-erythritol 4-phosphate + CTP <=> 4-(Cytidine 5'-diphospho)-2-C-methyl-D-erythritol + Diphosphate (R05633, EC 2.7.7.60). Catalysed by 2-C-methyl-D-erythritol 4-phosphate cytidylyltransferase / 2-C-methyl-D-erythritol 2,4-cyclodiphosphate synthase: Ddes_1252.
4) 4-(Cytidine 5'-diphospho)-2-C-methyl-D-erythritol <=> 2-Phospho-4-(cytidine 5'-diphospho)-2-C-methyl-D-erythritol. 4-(Cytidine 5'-diphospho)-2-C-methyl-D-erythritol + ATP <=> 2-Phospho-4-(cytidine 5'-diphospho)-2-C-methyl-D-erythritol + ADP (R05634, EC 2.7.1.148). Catalysed by 4-diphosphocytidyl-2-C-methyl-D-erythritol kinase: Ddes_1450.
5) 2-Phospho-4-(cytidine 5'-diphospho)-2-C-methyl-D-erythritol <=> 2-C-Methyl-D-erythritol 2,4-cyclodiphosphate. 2-Phospho-4-(cytidine 5'-diphospho)-2-C-methyl-D-erythritol <=> 2-C-Methyl-D-erythritol 2,4-cyclodiphosphate + CMP (R05637, EC 4.6.1.12). Catalysed by 2-C-methyl-D-erythritol 4-phosphate cytidylyltransferase / 2-C-methyl-D-erythritol 2,4-cyclodiphosphate synthase: Ddes_1252.
6) 2-C-Methyl-D-erythritol 2,4-cyclodiphosphate <=> 1-Hydroxy-2-methyl-2-butenyl 4-diphosphate. 2-C-Methyl-D-erythritol 2,4-cyclodiphosphate + 2 Reduced ferredoxin <=> 1-Hydroxy-2-methyl-2-butenyl 4-diphosphate + H2O + 2 Oxidized ferredoxin (R08689, EC 1.17.7.1). Catalysed by (E)-4-hydroxy-3-methylbut-2-enyl-diphosphate synthase: Ddes_0950. Alternatively: 1-Hydroxy-2-methyl-2-butenyl 4-diphosphate + H2O + Oxidized flavodoxin <=> 2-C-Methyl-D-erythritol 2,4-cyclodiphosphate + Reduced flavodoxin (R10859, EC 1.17.7.3). Catalysed by (E)-4-hydroxy-3-methylbut-2-enyl-diphosphate synthase: Ddes_0950.
7) 1-Hydroxy-2-methyl-2-butenyl 4-diphosphate <=> Isopentenyl diphosphate. 1-Hydroxy-2-methyl-2-butenyl 4-diphosphate + 2 Reduced ferredoxin + 2 H+ <=> Isopentenyl diphosphate + 2 Oxidized ferredoxin + H2O (R05884, EC 1.17.7.4). Catalysed by 4-hydroxy-3-methylbut-2-en-1-yl diphosphate reductase: Ddes_2083.
8) Isopentenyl diphosphate <=> Dimethylallyl diphosphate (R01123, EC 5.3.3.2). Catalysed by isopentenyl-diphosphate Delta-isomerase: Ddes_1174.

Reaction sequence 5:
1) L-Aspartate <=> 4-Phospho-L-aspartate. ATP + L-Aspartate <=> ADP + 4-Phospho-L-aspartate (R00480, EC 2.7.2.4). Catalysed by aspartate kinase: Ddes_1141.
2) 4-Phospho-L-aspartate <=> L-Aspartate 4-semialdehyde. L-Aspartate 4-semialdehyde + Orthophosphate + NADP+ <=> 4-Phospho-L-aspartate + NADPH + H+ (R02291, EC 1.2.1.11). Catalysed by aspartate-semialdehyde dehydrogenase: Ddes_2274.
3) L-Aspartate 4-semialdehyde <=> (2S,4S)-4-Hydroxy-2,3,4,5-tetrahydrodipicolinate. L-Aspartate 4-semialdehyde + Pyruvate <=> (2S,4S)-4-Hydroxy-2,3,4,5-tetrahydrodipicolinate + H2O (R10147, EC 4.3.3.7). Catalysed by 4-hydroxy-tetrahydrodipicolinate synthase: Ddes_1685, Ddes_1942.
4) (2S,4S)-4-Hydroxy-2,3,4,5-tetrahydrodipicolinate <=> 2,3,4,5-Tetrahydrodipicolinate. 2,3,4,5-Tetrahydrodipicolinate + NAD+ + H2O <=> (2S,4S)-4-Hydroxy-2,3,4,5-tetrahydrodipicolinate + NADH + H+ (R04198, EC 1.17.1.8). Catalysed by 4-hydroxy-tetrahydrodipicolinate reductase: Ddes_1424. Alternatively: 2,3,4,5-Tetrahydrodipicolinate + NADP+ + H2O <=> (2S,4S)-4-Hydroxy-2,3,4,5-tetrahydrodipicolinate + NADPH + H+ (R04199, EC 1.17.1.8). Catalysed by 4-hydroxy-tetrahydrodipicolinate reductase: Ddes_1424.
5) 2,3,4,5-Tetrahydrodipicolinate <=> LL-2,6-Diaminoheptanedioate. LL-2,6-Diaminoheptanedioate + 2-Oxoglutarate <=> 2,3,4,5-Tetrahydrodipicolinate + L-Glutamate + H2O (R07613, EC 2.6.1.83). Catalysed by LL-diaminopimelate aminotransferase: Ddes_1151.
6) LL-2,6-Diaminoheptanedioate <=> meso-2,6-Diaminoheptanedioate (R02735, EC 5.1.1.7). Catalysed by diaminopimelate epimerase: Ddes_1150.
7) meso-2,6-Diaminoheptanedioate <=> L-Lysine. meso-2,6-Diaminoheptanedioate <=> L-Lysine + CO2 (R00451, EC 4.1.1.20). Catalysed by diaminopimelate decarboxylase: Ddes_1595.

Reaction sequence 6:
1) D-Fructose 6-phosphate <=> D-Glucosamine 6-phosphate. L-Glutamine + D-Fructose 6-phosphate <=> L-Glutamate + D-Glucosamine 6-phosphate (R00768, EC 2.6.1.16). Catalysed by glutamine---fructose-6-phosphate transaminase (isomerizing): Ddes_2371.
2) D-Glucosamine 6-phosphate <=> alpha-D-Glucosamine 1-phosphate. alpha-D-Glucosamine 1-phosphate <=> D-Glucosamine 6-phosphate (R02060, EC 5.4.2.10). Catalysed by phosphoglucosamine mutase: Ddes_1713.
3) alpha-D-Glucosamine 1-phosphate <=> N-Acetyl-alpha-D-glucosamine 1-phosphate. Acetyl-CoA + alpha-D-Glucosamine 1-phosphate <=> CoA + N-Acetyl-alpha-D-glucosamine 1-phosphate (R05332, EC 2.3.1.157). Catalysed by bifunctional UDP-N-acetylglucosamine pyrophosphorylase / glucosamine-1-phosphate N-acetyltransferase: Ddes_1696.
4) N-Acetyl-alpha-D-glucosamine 1-phosphate <=> UDP-N-acetyl-alpha-D-glucosamine. UTP + N-Acetyl-alpha-D-glucosamine 1-phosphate <=> Diphosphate + UDP-N-acetyl-alpha-D-glucosamine (R00416, EC 2.7.7.23). Catalysed by bifunctional UDP-N-acetylglucosamine pyrophosphorylase / glucosamine-1-phosphate N-acetyltransferase: Ddes_1696.
5) UDP-N-acetyl-alpha-D-glucosamine <=> UDP-N-acetyl-3-(1-carboxyvinyl)-D-glucosamine. Phosphoenolpyruvate + UDP-N-acetyl-alpha-D-glucosamine <=> UDP-N-acetyl-3-(1-carboxyvinyl)-D-glucosamine + Orthophosphate (R00660, EC 2.5.1.7). Catalysed by UDP-N-acetylglucosamine 1-carboxyvinyltransferase: Ddes_1845.
6) UDP-N-acetyl-3-(1-carboxyvinyl)-D-glucosamine <=> UDP-N-acetylmuramate. UDP-N-acetylmuramate + NAD+ <=> UDP-N-acetyl-3-(1-carboxyvinyl)-D-glucosamine + NADH + H+ (R03191, EC 1.3.1.98). Catalysed by UDP-N-acetylmuramate dehydrogenase: Ddes_1115. Alternatively: UDP-N-acetylmuramate + NADP+ <=> UDP-N-acetyl-3-(1-carboxyvinyl)-D-glucosamine + NADPH + H+ (R03192, EC 1.3.1.98). Catalysed by UDP-N-acetylmuramate dehydrogenase: Ddes_1115.

Reaction sequence 7:
1) Chorismate <=> Anthranilate. Chorismate + Ammonia <=> Anthranilate + Pyruvate + H2O (R00985, EC 4.1.3.27). Catalysed by anthranilate synthase component I: Ddes_1592; anthranilate synthase/phosphoribosyltransferase: Ddes_1591. Alternatively: Chorismate + L-Glutamine <=> Anthranilate + Pyruvate + L-Glutamate (R00986, EC 4.1.3.27). Catalysed by anthranilate synthase component I: Ddes_1592; anthranilate synthase/phosphoribosyltransferase: Ddes_1591.
2) Anthranilate <=> N-(5-Phospho-D-ribosyl)anthranilate. N-(5-Phospho-D-ribosyl)anthranilate + Diphosphate <=> Anthranilate + 5-Phospho-alpha-D-ribose 1-diphosphate (R01073, EC 2.4.2.18). Catalysed by anthranilate synthase/phosphoribosyltransferase: Ddes_1591.
3) N-(5-Phospho-D-ribosyl)anthranilate <=> 1-(2-Carboxyphenylamino)-1-deoxy-D-ribulose 5-phosphate (R03509, EC 5.3.1.24). Catalysed by phosphoribosylanthranilate isomerase: Ddes_1589.
4) 1-(2-Carboxyphenylamino)-1-deoxy-D-ribulose 5-phosphate <=> Indoleglycerol phosphate. 1-(2-Carboxyphenylamino)-1-deoxy-D-ribulose 5-phosphate <=> Indoleglycerol phosphate + CO2 + H2O (R03508, EC 4.1.1.48). Catalysed by indole-3-glycerol phosphate synthase: Ddes_1590.
5) Indoleglycerol phosphate <=> L-Tryptophan. L-Serine + Indoleglycerol phosphate <=> L-Tryptophan + D-Glyceraldehyde 3-phosphate + H2O (R02722, EC 4.2.1.20). Catalysed by tryptophan synthase alpha chain: Ddes_1587; tryptophan synthase beta chain: Ddes_0583, Ddes_1588.

Reaction sequence 8:
1) Chorismate <=> 3-[(1-Carboxyvinyl)oxy]benzoate. Chorismate <=> 3-[(1-Carboxyvinyl)oxy]benzoate + H2O (R10666, EC 4.2.1.151). Catalysed by chorismate dehydratase: Ddes_1281.
2) 3-[(1-Carboxyvinyl)oxy]benzoate <=> 6-Amino-6-deoxyfutalosine. S-Adenosyl-L-methionine + 3-[(1-Carboxyvinyl)oxy]benzoate + H2O <=> 6-Amino-6-deoxyfutalosine + L-Methionine + HCO3- (R10667, EC 2.5.1.120). Catalysed by aminodeoxyfutalosine synthase: Ddes_1279.
3) 6-Amino-6-deoxyfutalosine <=> Futalosine. 6-Amino-6-deoxyfutalosine + H2O <=> Futalosine + Ammonia (R10695, EC 3.5.4.40). Catalysed by aminodeoxyfutalosine deaminase: Ddes_1874.
4) Futalosine <=> Dehypoxanthine futalosine. Futalosine + H2O <=> Dehypoxanthine futalosine + Hypoxanthine (R08587, EC 3.2.2.26). Catalysed by futalosine hydrolase: Ddes_1911.
5) Dehypoxanthine futalosine <=> Cyclic dehypoxanthine futalosine. Dehypoxanthine futalosine + S-Adenosyl-L-methionine <=> Cyclic dehypoxanthine futalosine + 5'-Deoxyadenosine + L-Methionine (R08588, EC 1.21.98.1). Catalysed by cyclic dehypoxanthinyl futalosine synthase: Ddes_1280.
6) Cyclic dehypoxanthine futalosine <=> 1,4-Dihydroxy-6-naphthoate. Cyclic dehypoxanthine futalosine <=> 1,4-Dihydroxy-6-naphthoate + Glycerone (R08589, EC 4.1.99.29). Catalysed by 5,8-dihydroxy-2-naphthoate synthase: Ddes_1278.

Reaction sequence 9:
1) L-Glutamate <=> N-Acetyl-L-glutamate. Acetyl-CoA + L-Glutamate <=> CoA + N-Acetyl-L-glutamate (R00259, EC 2.3.1.1). Catalysed by amino-acid N-acetyltransferase: Ddes_1675; glutamate N-acetyltransferase / amino-acid N-acetyltransferase: Ddes_2068.
2) N-Acetyl-L-glutamate <=> N-Acetyl-L-glutamate 5-phosphate. ATP + N-Acetyl-L-glutamate <=> ADP + N-Acetyl-L-glutamate 5-phosphate (R02649, EC 2.7.2.8). Catalysed by acetylglutamate kinase: Ddes_0190.
3) N-Acetyl-L-glutamate 5-phosphate <=> N-Acetyl-L-glutamate 5-semialdehyde. N-Acetyl-L-glutamate 5-semialdehyde + Orthophosphate + NADP+ <=> N-Acetyl-L-glutamate 5-phosphate + NADPH + H+ (R03443, EC 1.2.1.38). Catalysed by N-acetyl-gamma-glutamyl-phosphate reductase: Ddes_0802.
4) N-Acetyl-L-glutamate 5-semialdehyde <=> N-Acetylornithine. N-Acetylornithine + 2-Oxoglutarate <=> N-Acetyl-L-glutamate 5-semialdehyde + L-Glutamate (R02283, EC 2.6.1.11). Catalysed by acetylornithine/N-succinyldiaminopimelate aminotransferase: Ddes_1958.
5) N-Acetylornithine <=> L-Ornithine. N-Acetylornithine + L-Glutamate <=> L-Ornithine + N-Acetyl-L-glutamate (R02282, EC 2.3.1.35). Catalysed by glutamate N-acetyltransferase / amino-acid N-acetyltransferase: Ddes_2068.

Reaction sequence 10:
1) IMP <=> Xanthosine 5'-phosphate. IMP + NAD+ + H2O <=> Xanthosine 5'-phosphate + NADH + H+ (R01130, EC 1.1.1.205). Catalysed by IMP dehydrogenase: Ddes_1805.
2) Xanthosine 5'-phosphate <=> GMP. ATP + Xanthosine 5'-phosphate + Ammonia <=> AMP + Diphosphate + GMP (R01230, EC 6.3.5.2). Catalysed by GMP synthase (glutamine-hydrolysing): Ddes_1806. Alternatively: ATP + Xanthosine 5'-phosphate + L-Glutamine + H2O <=> AMP + Diphosphate + GMP + L-Glutamate (R01231, EC 6.3.5.2). Catalysed by GMP synthase (glutamine-hydrolysing): Ddes_1806.
3) GMP <=> GDP. ATP + GMP <=> ADP + GDP (R00332, EC 2.7.4.8). Catalysed by guanylate kinase: Ddes_1406.
4) GDP <=> GTP. ATP + GDP <=> ADP + GTP (R00330, EC 2.7.4.6). Catalysed by nucleoside-diphosphate kinase: Ddes_0894.

Reaction sequence 11:
1) UMP <=> UDP. ATP + UMP <=> ADP + UDP (R00158, EC 2.7.4.22). Catalysed by uridylate kinase: Ddes_0520.
2) UDP <=> UTP. ATP + UDP <=> ADP + UTP (R00156, EC 2.7.4.6). Catalysed by nucleoside-diphosphate kinase: Ddes_0894.
3) UTP <=> CTP. ATP + UTP + Ammonia <=> ADP + Orthophosphate + CTP (R00571, EC 6.3.4.2). Catalysed by CTP synthase: Ddes_0975. Alternatively: ATP + UTP + L-Glutamine + H2O <=> ADP + Orthophosphate + CTP + L-Glutamate (R00573, EC 6.3.4.2). Catalysed by CTP synthase: Ddes_0975.
4) CTP <=> CDP. ATP + CDP <=> ADP + CTP (R00570, EC 2.7.4.6). Catalysed by nucleoside-diphosphate kinase: Ddes_0894.

Reaction sequence 12:
1) Sedoheptulose 7-phosphate <=> D-glycero-beta-D-manno-Heptose 7-phosphate (R05645, EC 5.3.1.28). Catalysed by D-sedoheptulose 7-phosphate isomerase: Ddes_1285.
2) D-glycero-beta-D-manno-Heptose 7-phosphate <=> D-glycero-beta-D-manno-Heptose 1,7-bisphosphate. ATP + D-glycero-beta-D-manno-Heptose 7-phosphate <=> ADP + D-glycero-beta-D-manno-Heptose 1,7-bisphosphate (R05646, EC 2.7.1.167). Catalysed by D-beta-D-heptose 7-phosphate kinase / D-beta-D-heptose 1-phosphate adenosyltransferase: Ddes_1391.
3) D-glycero-beta-D-manno-Heptose 1,7-bisphosphate <=> D-glycero-beta-D-manno-Heptose 1-phosphate. D-glycero-beta-D-manno-Heptose 1,7-bisphosphate + H2O <=> D-glycero-beta-D-manno-Heptose 1-phosphate + Orthophosphate (R05647, EC 3.1.3.82). Catalysed by D-glycero-D-manno-heptose 1,7-bisphosphate phosphatase: Ddes_1837.
4) D-glycero-beta-D-manno-Heptose 1-phosphate <=> ADP-D-glycero-beta-D-manno-heptose. ATP + D-glycero-beta-D-manno-Heptose 1-phosphate <=> Diphosphate + ADP-D-glycero-beta-D-manno-heptose (R05644, EC 2.7.7.70). Catalysed by D-beta-D-heptose 7-phosphate kinase / D-beta-D-heptose 1-phosphate adenosyltransferase: Ddes_1391.
5) ADP-D-glycero-beta-D-manno-heptose <=> ADP-L-glycero-beta-D-manno-heptose (R05176, EC 5.1.3.20). Catalysed by ADP-L-glycero-D-manno-heptose 6-epimerase: Ddes_1920.

Reaction sequence 13:
1) L-Aspartate <=> Iminoaspartate. L-Aspartate + Oxygen <=> Iminoaspartate + Hydrogen peroxide (R00481, EC 1.4.3.16). Catalysed by L-aspartate oxidase: Ddes_0806.
2) Iminoaspartate <=> Quinolinate. Quinolinate + 2 H2O + Orthophosphate <=> Iminoaspartate + Glycerone phosphate (R04292, EC 2.5.1.72). Catalysed by quinolinate synthase: Ddes_0807.
3) Quinolinate <=> Nicotinate D-ribonucleotide. Nicotinate D-ribonucleotide + Diphosphate + CO2 <=> Quinolinate + 5-Phospho-alpha-D-ribose 1-diphosphate (R03348, EC 2.4.2.19). Catalysed by nicotinate-nucleotide pyrophosphorylase (carboxylating): Ddes_0808.
4) Nicotinate D-ribonucleotide <=> Deamino-NAD+. ATP + Nicotinate D-ribonucleotide <=> Diphosphate + Deamino-NAD+ (R03005, EC 2.7.7.18). Catalysed by nicotinate-nucleotide adenylyltransferase: Ddes_0440.
5) Deamino-NAD+ <=> NAD+. ATP + Deamino-NAD+ + L-Glutamine + H2O <=> AMP + Diphosphate + NAD+ + L-Glutamate (R00257, EC 6.3.5.1). Catalysed by NAD+ synthase (glutamine-hydrolysing): Ddes_0752.

Reaction sequence 14:
1) IMP <=> N6-(1,2-Dicarboxyethyl)-AMP. GTP + IMP + L-Aspartate <=> GDP + Orthophosphate + N6-(1,2-Dicarboxyethyl)-AMP (R01135, EC 6.3.4.4). Catalysed by adenylosuccinate synthase: Ddes_2266.
2) N6-(1,2-Dicarboxyethyl)-AMP <=> AMP. N6-(1,2-Dicarboxyethyl)-AMP <=> Fumarate + AMP (R01083, EC 4.3.2.2). Catalysed by adenylosuccinate lyase: Ddes_0095.
3) AMP <=> ADP. ATP + AMP <=> 2 ADP (R00127, EC 2.7.4.3). Catalysed by adenylate kinase: Ddes_1956.

Name of this pathway: Metabolic pathways - Desulfovibrio desulfuricans ATCC 27774
KEGG pathway dds01100
Class: Pathway map
